Path2Models BMID000000140328: Glycolysis / Gluconeogenesis
Organism: Tropheryma whipplei (strain Twist)
26 reactions and 20 genes.
The model assigns no subsystems; reactions are grouped by the KEGG pathway of their KEGG reaction, so a group may be only a fragment of its pathway. Arrows are two-way because the pipeline did not curate directions.

1. ethanol:NAD+ oxidoreductase (MNXR648_i), EC 1.1.1.1, 1.1.1.6, 1.1.1.71, 1.1.1.78
   H(+) + NADH(2-) + acetaldehyde <=> ethanol + NAD(+)  (intracellular)
   Genes: TWT326
   KEGG R00754

2. Ethanol:NADP+ oxidoreductase (MNXR649_i), EC 1.1.1.1, 1.1.1.184, 1.1.1.191, 1.1.1.2, 1.1.1.21, 1.1.1.215, 1.1.1.263, 1.1.1.265, 1.1.1.283, 1.1.1.71, 1.1.1.72, 1.1.1.79, 1.1.1.91
   H(+) + NADPH + acetaldehyde <=> ethanol + NADP(+)  (intracellular)
   Genes: TWT326
   KEGG R00746

3. ethanol:cytochrome c oxidoreductase (MNXR59803_i), EC 1.1.2.8
   2 H(+) + 2 ferrocytochrome c + acetaldehyde <=> 2 ferricytochrome c + ethanol  (intracellular)
   Genes: TWT326
   KEGG R05198

4. ethanol:cytochrome c oxidoreductase (MNXR61040_i), EC 1.1.2.7
   2 H(+) + 2 a reduced cytochrome cL + acetaldehyde <=> ethanol + 2 Cytochrome cL  (intracellular)
   Genes: TWT326
   KEGG R09127

5. D-glyceraldehyde-3-phosphate:NADP+ oxidoreductase (phosphorylating) (MNXR2550_i), EC 1.2.1.13, 1.2.1.59
   H(+) + 3-phosphonato-D-glyceroyl phosphate(4-) + NADPH <=> NADP(+) + D-glyceraldehyde 3-phosphate + phosphate  (intracellular)
   Genes: TWT300
   KEGG R01063

6. D-glyceraldehyde-3-phosphate:NAD+ oxidoreductase (phosphorylating) (MNXR2549_i), EC 1.2.1.12, 1.2.1.13, 1.2.1.59
   H(+) + NADH(2-) + 3-phosphonato-D-glyceroyl phosphate(4-) <=> D-glyceraldehyde 3-phosphate + NAD(+) + phosphate  (intracellular)
   Genes: TWT300
   KEGG R01061

7. D-glyceraldehyde-3-phosphate aldose-ketose-isomerase (MNXR5115_i), EC 5.3.1.1
   glycerone phosphate <=> D-glyceraldehyde 3-phosphate  (intracellular)
   Genes: TWT302
   KEGG R01015

8. enzyme N6-(dihydrolipoyl)lysine:NAD+ oxidoreductase (MNXR60456_i), EC 1.8.1.4
   H(+) + NADH(2-) + Enzyme N6-(lipoyl)lysine <=> dihydrolipoylprotein + NAD(+)  (intracellular)
   Genes: TWT019 or TWT502 or TWT629 or TWT503 or TWT255 or TWT788 or TWT789 or TWT790
   KEGG R07618

9. acetyl-CoA:enzyme N6-(dihydrolipoyl)lysine S-acetyltransferase (MNXR15075_i), EC 2.3.1.12
   dihydrolipoylprotein + acetyl-CoA(4-) <=> CoA + [Dihydrolipoyllysine-residue acetyltransferase] S-acetyldihydrolipoyllysine  (intracellular)
   Genes: TWT788 or TWT019 or TWT255 or TWT502 or TWT629 or TWT789 or TWT790
   KEGG R02569

10. R03270 (MNXR59470_i), EC 1.2.4.1
   H(+) + [Dihydrolipoyllysine-residue acetyltransferase] S-acetyldihydrolipoyllysine + Thiamine diphosphate <=> 2-Hydroxyethyl-ThPP + Enzyme N6-(lipoyl)lysine  (intracellular)
   Genes: TWT255 or TWT789 or TWT790 or TWT019 or TWT502 or TWT629 or TWT788
   KEGG R03270

11. pyruvate:thiamin diphosphate acetaldehydetransferase (decarboxylating) (MNXR59103_i), EC 1.2.4.1, 2.2.1.6, 4.1.1.1
   H(+) + H(+) + pyruvate + Thiamine diphosphate <=> CO(2) + 2-Hydroxyethyl-ThPP  (intracellular)
   Genes: TWT255 or TWT789 or TWT790 or TWT205 or TWT206 or TWT019 or TWT502 or TWT629 or TWT788
   KEGG R00014

12. pyruvate:ferredoxin 2-oxidoreductase (CoA-acetylating) (MNXR56605_i), EC 1.2.7.-, 1.2.7.1
   H(+) + CO(2) + reduced ferredoxin + acetyl-CoA(4-) <=> CoA + oxidized ferredoxin + pyruvate  (intracellular)
   Genes: TWT019 or TWT255 or TWT502 or TWT629 or TWT788 or TWT789 or TWT790
   KEGG R01196

13. ATP:pyruvate 2-O-phosphotransferase (MNXR4545_i), EC 2.7.1.40
   pyruvate + ATP <=> H(+) + ADP + phosphoenolpyruvate  (intracellular)
   Genes: TWT290 or TWT475
   KEGG R00200

14. 2-phospho-D-glycerate hydro-lyase (phosphoenolpyruvate-forming) (MNXR1898_i), EC 4.2.1.11
   H2O + phosphoenolpyruvate <=> 2-phospho-D-glycerate  (intracellular)
   Genes: TWT783
   KEGG R00658

15. 2-Phospho-D-glycerate 2,3-phosphomutase (MNXR4195_i), EC 5.4.2.1, 5.4.2.4
   3-phospho-D-glycerate <=> 2-phospho-D-glycerate  (intracellular)
   Genes: TWT655
   KEGG R01518

16. alpha-D-Glucose 6-phosphate ketol-isomerase (MNXR35757_i), EC 5.3.1.9
   beta-D-fructofuranose 6-phosphate(2-) <=> alpha-D-glucose 6-phosphate(2-)  (intracellular)
   Genes: TWT342
   KEGG R02740

17. alpha-D-Glucose 6-phosphate ketol-isomerase (MNXR6501_i), EC 5.1.3.15, 5.3.1.9
   alpha-D-glucose 6-phosphate(2-) <=> beta-D-glucose 6-phosphate(2-)  (intracellular)
   Genes: TWT342
   KEGG R02739

18. D-glucose-6-phosphate aldose-ketose-isomerase (MNXR31472_i), EC 5.3.1.9
   beta-D-fructofuranose 6-phosphate(2-) <=> beta-D-glucose 6-phosphate(2-)  (intracellular)
   Genes: TWT342
   KEGG R00771, R03321

19. ATP:beta-D-glucose 6-phosphotransferase (MNXR5673_i), EC 2.7.1.1, 2.7.1.2
   H(+) + beta-D-glucose 6-phosphate(2-) + ADP <=> beta-D-glucose + ATP  (intracellular)
   Genes: TWT213
   KEGG R01600

20. Polyphosphate:D-glucose 6-phosphotransferase (MNXR14975_i), EC 2.7.1.63
   beta-D-glucose + an oligophosphate <=> an oligophosphate + beta-D-glucose 6-phosphate(2-)  (intracellular)
   Genes: TWT213
   KEGG R02187

21. Polyphosphate:D-glucose 6-phosphotransferase (MNXR14977_i), EC 2.7.1.63
   an oligophosphate + alpha-D-glucose <=> an oligophosphate + alpha-D-glucose 6-phosphate(2-)  (intracellular)
   Genes: TWT213
   KEGG R02189

22. ATP:alpha-D-glucose 6-phosphotransferase (MNXR14890_i), EC 2.7.1.1, 2.7.1.2
   H(+) + alpha-D-glucose 6-phosphate(2-) + ADP <=> ATP + alpha-D-glucose  (intracellular)
   Genes: TWT213
   KEGG R01786

23. alpha-D-Glucose 6-phosphate phosphohydrolase (MNXR14892_i), EC 3.1.3.9
   H2O + alpha-D-glucose 6-phosphate(2-) <=> phosphate + alpha-D-glucose  (intracellular)
   Genes: TWT213
   KEGG R01788

24. ADP:D-glucose 6-phosphotransferase (MNXR18584_i), EC 2.7.1.147
   H(+) + AMP + alpha-D-glucose 6-phosphate(2-) <=> ADP + alpha-D-glucose  (intracellular)
   Genes: TWT213
   KEGG R09085

25. ADP:D-glucose 6-phosphotransferase (MNXR18585_i), EC 2.7.1.147
   H(+) + AMP + beta-D-glucose 6-phosphate(2-) <=> beta-D-glucose + ADP  (intracellular)
   Genes: TWT213
   KEGG R09086

26. ATP:3-phospho-D-glycerate 1-phosphotransferase (MNXR4189_i), EC 2.7.2.3
   3-phosphonato-D-glyceroyl phosphate(4-) + ADP <=> 3-phospho-D-glycerate + ATP  (intracellular)
   Genes: TWT301
   KEGG R01512

Genes: TWT326, TWT255, TWT789, TWT790, TWT205, TWT206, TWT019, TWT502, TWT629, TWT788, TWT290, TWT475, TWT783, TWT655, TWT300, TWT302, TWT342, TWT213, TWT503, TWT301